One subsystem of ReBMGlu (HelgeMonsson/MasterThesis), a genome-scale metabolic model of Escherichia coli str. K-12 substr. MG1655: 366 reactions and 299 genes (part 1 of 3).
The model file names no subsystems; reactions are grouped by the subsystem or pathway that their identifiers have in BiGG, VMH, KEGG or MetaCyc, so a group may be only a fragment of its pathway.

1. 1,2 diacylglycerol transport via flipping (periplasm to cytoplasm, n-C12:0)
   1,2-Diacyl-sn-glycerol (didodecanoyl, n-C12:0) [periplasm] => 1,2-Diacyl-sn-glycerol (didodecanoyl, n-C12:0) [cytosol]

2. 1,2 diacylglycerol transport via flipping (periplasm to cytoplasm, n-C14:0)
   1,2-Diacyl-sn-glycerol (ditetradecanoyl, n-C14:0) [periplasm] => 1,2-Diacyl-sn-glycerol (ditetradecanoyl, n-C14:0) [cytosol]

3. 1,2 diacylglycerol transport via flipping (periplasm to cytoplasm, n-C14:1)
   1,2-Diacyl-sn-glycerol (ditetradec-7-enoyl, n-C14:1) [periplasm] => 1,2-Diacyl-sn-glycerol (ditetradec-7-enoyl, n-C14:1) [cytosol]

4. 1,2 diacylglycerol transport via flipping (periplasm to cytoplasm, n-C16:0)
   1,2-Diacyl-sn-glycerol (dihexadecanoyl, n-C16:0) [periplasm] => 1,2-Diacyl-sn-glycerol (dihexadecanoyl, n-C16:0) [cytosol]

5. 1,2 diacylglycerol transport via flipping (periplasm to cytoplasm, n-C16:1)
   1,2-Diacyl-sn-glycerol (dihexadec-9-enoyl, n-C16:1) [periplasm] => 1,2-Diacyl-sn-glycerol (dihexadec-9-enoyl, n-C16:1) [cytosol]

6. 1,2 diacylglycerol transport via flipping (periplasm to cytoplasm, n-C18:0)
   1,2-Diacyl-sn-glycerol (dioctadecanoyl, n-C18:0) [periplasm] => 1,2-Diacyl-sn-glycerol (dioctadecanoyl, n-C18:0) [cytosol]

7. 1,2 diacylglycerol transport via flipping (periplasm to cytoplasm, n-C18:1)
   1,2-Diacyl-sn-glycerol (dioctadec-11-enoyl, n-C18:1) [periplasm] => 1,2-Diacyl-sn-glycerol (dioctadec-11-enoyl, n-C18:1) [cytosol]

8. (R)-Propane-1,2-diol facilitated transport (periplasm)
   (R)-Propane-1,2-diol [periplasm] <=> (R)-Propane-1,2-diol [cytosol]

9. (S)-Propane-1,2-diol facilitated transport (periplasm)
   (S)-Propane-1,2-diol [periplasm] <=> (S)-Propane-1,2-diol [cytosol]

10. 1,4-alpha-D-glucan transport via ABC system (periplasm)
   1,4-alpha-D-glucan [periplasm] + ATP [cytosol] + H2O [cytosol] => 1,4-alpha-D-glucan [cytosol] + ADP [cytosol] + H+ [cytosol] + Phosphate [cytosol]
   Genes: malG [b4032] and malE [b4034] and malK [b4035] and malF [b4033]

11. 2,3-diaminopropionate transport in via proton symport
   2,3-diaminopropionate [periplasm] + H+ [periplasm] => 2,3-diaminopropionate [cytosol] + H+ [cytosol]

12. Na+/ 2,3-Dioxo-L-gulonate symport (periplasm)
   2,3-Dioxo-L-gulonate [periplasm] + Sodium [periplasm] => 2,3-Dioxo-L-gulonate [cytosol] + Sodium [cytosol]
   Genes: yiaM [b3577] and yiaO [b3579] and yiaN [b3578]

13. 2-Acyl-sn-glycero-3-phosphatidate (n-C12:0) transporter via facilitated diffusion (periplasm)
   2-dodecanoyl-sn-glycerol 3-phosphate [periplasm] => 2-dodecanoyl-sn-glycerol 3-phosphate [cytosol]
   Genes: lplT [b2835]

14. 2-Acyl-sn-glycero-3-phosphatidate (n-C14:0) transporter via facilitated diffusion (periplasm)
   2-tetradecanoyl-sn-glycerol 3-phosphate [periplasm] => 2-tetradecanoyl-sn-glycerol 3-phosphate [cytosol]
   Genes: lplT [b2835]

15. 2-Acyl-sn-glycero-3-phosphatidate (n-C14:1) transporter via facilitated diffusion (periplasm)
   2-tetradec-7-enoyl-sn-glycerol 3-phosphate [periplasm] => 2-tetradec-7-enoyl-sn-glycerol 3-phosphate [cytosol]
   Genes: lplT [b2835]

16. 2-Acyl-sn-glycero-3-phosphatidate (n-C16:0) transporter via facilitated diffusion (periplasm)
   2-hexadecanoyl-sn-glycerol 3-phosphate [periplasm] => 2-hexadecanoyl-sn-glycerol 3-phosphate [cytosol]
   Genes: lplT [b2835]

17. 2-Acyl-sn-glycero-3-phosphatidate (n-C16:1) transporter via facilitated diffusion (periplasm)
   2-hexadec-9-enoyl-sn-glycerol 3-phosphate [periplasm] => 2-hexadec-9-enoyl-sn-glycerol 3-phosphate [cytosol]
   Genes: lplT [b2835]

18. 2-Acyl-sn-glycero-3-phosphatidate (n-C18:0) transporter via facilitated diffusion (periplasm)
   2-octadecanoyl-sn-glycerol 3-phosphate [periplasm] => 2-octadecanoyl-sn-glycerol 3-phosphate [cytosol]
   Genes: lplT [b2835]

19. 2-Acyl-sn-glycero-3-phosphatidate (n-C18:1) transporter via facilitated diffusion (periplasm)
   2-octadec-11-enoyl-sn-glycerol 3-phosphate [periplasm] => 2-octadec-11-enoyl-sn-glycerol 3-phosphate [cytosol]
   Genes: lplT [b2835]

20. 2-Acyl-sn-glycero-3-phosphoethanolamine (n-C12:0) transporter via facilitated diffusion (periplasm)
   2-Acyl-sn-glycero-3-phosphoethanolamine (n-C12:0) [periplasm] => 2-Acyl-sn-glycero-3-phosphoethanolamine (n-C12:0) [cytosol]
   Genes: lplT [b2835]

21. 2-Acyl-sn-glycero-3-phosphoethanolamine (n-C14:0) transporter via facilitated diffusion (periplasm)
   2-Acyl-sn-glycero-3-phosphoethanolamine (n-C14:0) [periplasm] => 2-Acyl-sn-glycero-3-phosphoethanolamine (n-C14:0) [cytosol]
   Genes: lplT [b2835]

22. 2-Acyl-sn-glycero-3-phosphoethanolamine (n-C14:1) transporter via facilitated diffusion (periplasm)
   2-Acyl-sn-glycero-3-phosphoethanolamine (n-C14:1) [periplasm] => 2-Acyl-sn-glycero-3-phosphoethanolamine (n-C14:1) [cytosol]
   Genes: lplT [b2835]

23. 2-Acyl-sn-glycero-3-phosphoethanolamine (n-C16:0) transporter via facilitated diffusion (periplasm)
   2-Acyl-sn-glycero-3-phosphoethanolamine (n-C16:0) [periplasm] => 2-Acyl-sn-glycero-3-phosphoethanolamine (n-C16:0) [cytosol]
   Genes: lplT [b2835]

24. 2-Acyl-sn-glycero-3-phosphoethanolamine (n-C16:1) transporter via facilitated diffusion (periplasm)
   2-Acyl-sn-glycero-3-phosphoethanolamine (n-C16:1) [periplasm] => 2-Acyl-sn-glycero-3-phosphoethanolamine (n-C16:1) [cytosol]
   Genes: lplT [b2835]

25. 2-Acyl-sn-glycero-3-phosphoethanolamine (n-C18:0) transporter via facilitated diffusion (periplasm)
   2-Acyl-sn-glycero-3-phosphoethanolamine (n-C18:0) [periplasm] => 2-Acyl-sn-glycero-3-phosphoethanolamine (n-C18:0) [cytosol]
   Genes: lplT [b2835]

26. 2-Acyl-sn-glycero-3-phosphoethanolamine (n-C18:1) transporter via facilitated diffusion (periplasm)
   2-Acyl-sn-glycero-3-phosphoethanolamine (n-C18:1) [periplasm] => 2-Acyl-sn-glycero-3-phosphoethanolamine (n-C18:1) [cytosol]
   Genes: lplT [b2835]

27. 2-Acyl-sn-glycero-3-phosphoglycerol (n-C12:0) transporter via facilitated diffusion (periplasm)
   2-Acyl-sn-glycero-3-phosphoglycerol (n-C12:0) [periplasm] => 2-Acyl-sn-glycero-3-phosphoglycerol (n-C12:0) [cytosol]
   Genes: lplT [b2835]

28. 2-Acyl-sn-glycero-3-phosphoglycerol (n-C14:0) transporter via facilitated diffusion (periplasm)
   2-Acyl-sn-glycero-3-phosphoglycerol (n-C14:0) [periplasm] => 2-Acyl-sn-glycero-3-phosphoglycerol (n-C14:0) [cytosol]
   Genes: lplT [b2835]

29. 2-Acyl-sn-glycero-3-phosphoglycerol (n-C14:1) transporter via facilitated diffusion (periplasm)
   2-Acyl-sn-glycero-3-phosphoglycerol (n-C14:1) [periplasm] => 2-Acyl-sn-glycero-3-phosphoglycerol (n-C14:1) [cytosol]
   Genes: lplT [b2835]

30. 2-Acyl-sn-glycero-3-phosphoglycerol (n-C16:0) transporter via facilitated diffusion (periplasm)
   2-Acyl-sn-glycero-3-phosphoglycerol (n-C16:0) [periplasm] => 2-Acyl-sn-glycero-3-phosphoglycerol (n-C16:0) [cytosol]
   Genes: lplT [b2835]

31. 2-Acyl-sn-glycero-3-phosphoglycerol (n-C16:1) transporter via facilitated diffusion (periplasm)
   2-Acyl-sn-glycero-3-phosphoglycerol (n-C16:1) [periplasm] => 2-Acyl-sn-glycero-3-phosphoglycerol (n-C16:1) [cytosol]
   Genes: lplT [b2835]

32. 2-Acyl-sn-glycero-3-phosphoglycerol (n-C18:0) transporter via facilitated diffusion (periplasm)
   2-Acyl-sn-glycero-3-phosphoglycerol (n-C18:0) [periplasm] => 2-Acyl-sn-glycero-3-phosphoglycerol (n-C18:0) [cytosol]
   Genes: lplT [b2835]

33. 2-Acyl-sn-glycero-3-phosphoglycerol (n-C18:1) transporter via facilitated diffusion (periplasm)
   2-Acyl-sn-glycero-3-phosphoglycerol (n-C18:1) [periplasm] => 2-Acyl-sn-glycero-3-phosphoglycerol (n-C18:1) [cytosol]
   Genes: lplT [b2835]

34. 2-Deoxy-D-glucose transport via PEP:Pyr PTS (periplasm)
   2 Deoxy D glucose [periplasm] + Phosphoenolpyruvate [cytosol] => 2 Deoxy D glucose 6 phosphate [cytosol] + Pyruvate [cytosol]
   Genes: ptsH [b2415] and manX [b1817] and manZ [b1819] and ptsI [b2416] and manY [b1818]

35. Pyruvate reversible transport via proton symport (periplasm)
   H+ [periplasm] + Pyruvate [periplasm] <=> H+ [cytosol] + Pyruvate [cytosol]

36. 3-hydroxypropionate transport via proton symport (periplasm)
   3-Hydroxypropanoate [cytosol] + H+ [cytosol] => 3-Hydroxypropanoate [periplasm] + H+ [periplasm]

37. P-aminobenzoyl glutamate:H+ symporter
   4-aminobenzoyl-glutamate [periplasm] + H+ [periplasm] <=> 4-aminobenzoyl-glutamate [cytosol] + H+ [cytosol]
   Genes: abgT [b1336]

38. 4-hydroxybenzoate transport out via antiporter
   4-Hydroxybenzoate [cytosol] + H+ [periplasm] => 4-Hydroxybenzoate [periplasm] + H+ [cytosol]
   Genes: aaeB [b3240] and aaeA [b3241]

39. 5-Dehydro-D-gluconate transport via proton symport, reversible (periplasm)
   5-Dehydro-D-gluconate [periplasm] + H+ [periplasm] <=> 5-Dehydro-D-gluconate [cytosol] + H+ [cytosol]
   Genes: idnT [b4265]

40. 5-Methylthio-D-ribose transport via proton symport (periplasm)
   5-Methylthio-D-ribose [cytosol] + H+ [cytosol] => 5-Methylthio-D-ribose [periplasm] + H+ [periplasm]

41. Acetoacetate transport via proton symport  (periplasm)
   Acetoacetate [periplasm] + H+ [periplasm] <=> Acetoacetate [cytosol] + H+ [cytosol]
   Genes: atoE [b2223]

42. Acetaldehyde reversible transport (periplasm)
   Acetaldehyde [periplasm] <=> Acetaldehyde [cytosol]
   Genes: none (spontaneous)

43. N-Acetyl-D-glucosamine transport via PEP:Pyr PTS  (periplasm)
   N-Acetyl-D-glucosamine [periplasm] + Phosphoenolpyruvate [cytosol] => N-Acetyl-D-glucosamine 6-phosphate [cytosol] + Pyruvate [cytosol]
   Genes: (ptsI [b2416] and crr [b2417] and ptsH [b2415] and ptsG [b1101]) or (ptsH [b2415] and ptsI [b2416] and nagE [b0679])

44. N-acetyl-D-mannosamine transport via PTS  (periplasm)
   N-Acetyl-D-mannosamine [periplasm] + Phosphoenolpyruvate [cytosol] => N-Acetyl-D-mannosamine 6-phosphate [cytosol] + Pyruvate [cytosol]
   Genes: ptsH [b2415] and manY [b1818] and ptsI [b2416] and manX [b1817] and manZ [b1819]

45. N-acetylmuramate transport via PEP:Pyr PTS (periplasm)
   N-Acetylmuramate [periplasm] + Phosphoenolpyruvate [cytosol] => N-acetylmuramate 6-phosphate [cytosol] + Pyruvate [cytosol]
   Genes: crr [b2417] and ptsI [b2416] and ptsH [b2415] and murP [b2429]

46. N-acetylneuraminate proton symport (periplasm)
   N-Acetylneuraminate [periplasm] + H+ [periplasm] => N-Acetylneuraminate [cytosol] + H+ [cytosol]
   Genes: nanT [b3224]

47. O-Acetyl-L-serine export via facilitated transport
   O-Acetyl-L-serine [cytosol] => O-Acetyl-L-serine [periplasm]
   Genes: eamB [b2578] or eamA [b1533]

48. Acetate reversible transport via proton symport (periplasm)
   Acetate [periplasm] + H+ [periplasm] <=> Acetate [cytosol] + H+ [cytosol]
   Genes: satP [b0010]

49. Na+/Acetate symport (periplasm)
   Acetate [periplasm] + Sodium [periplasm] => Acetate [cytosol] + Sodium [cytosol]
   Genes: actP [b4067]

50. Adenine transport via proton symport (reversible) (periplasm)
   Adenine [periplasm] + H+ [periplasm] <=> Adenine [cytosol] + H+ [cytosol]
   Genes: xanP [b3654] or adeP [b3714] or adeQ [b3664]

51. Adenosine transport in via proton symport (periplasm)
   Adenosine [periplasm] + H+ [periplasm] => Adenosine [cytosol] + H+ [cytosol]
   Genes: nupG [b2964] or nupC [b2393]

52. Adenosine transport in via proton symport (periplasm)
   Adenosine [periplasm] + H+ [periplasm] <=> Adenosine [cytosol] + H+ [cytosol]
   Genes: xapB [b2406]

53. Adenosylcobalamin transport via ABC system (periplasm)
   Adenosylcobalamin [periplasm] + ATP [cytosol] + H2O [cytosol] => Adenosylcobalamin [cytosol] + ADP [cytosol] + H+ [cytosol] + Phosphate [cytosol]
   Genes: btuD [b1709] and btuF [b0158] and btuC [b1711]

54. 2-oxoglutarate reversible transport via symport (periplasm)
   2-Oxoglutarate [periplasm] + H+ [periplasm] <=> 2-Oxoglutarate [cytosol] + H+ [cytosol]
   Genes: kgtP [b2587]

55. D-alanyl-D-alanine (DalaDala) transport via ABC system (periplasm)
   D-Alanyl-D-alanine [periplasm] + ATP [cytosol] + H2O [cytosol] => ADP [cytosol] + D-Alanyl-D-alanine [cytosol] + H+ [cytosol] + Phosphate [cytosol]
   Genes: (dppA [b3544] and dppC [b3542] and dppB [b3543] and dppF [b3540] and dppD [b3541]) or (ddpA [b1487] and ddpB [b1486] and ddpF [b1483] and ddpC [b1485] and ddpD [b1484])

56. Allantoin transport in via proton symport (periplasm)
   Allantoin [periplasm] + H+ [periplasm] <=> Allantoin [cytosol] + H+ [cytosol]
   Genes: allW [b0511]

57. D-allose transport via ABC system (periplasm)
   D-Allose [periplasm] + ATP [cytosol] + H2O [cytosol] => ADP [cytosol] + D-Allose [cytosol] + H+ [cytosol] + Phosphate [cytosol]
   Genes: alsA [b4087] and alsB [b4088] and alsC [b4086]

58. Aerobactin transport via ABC system (periplasm)
   Aerobactin [periplasm] + ATP [cytosol] + H2O [cytosol] => ADP [cytosol] + Aerobactin [cytosol] + H+ [cytosol] + Phosphate [cytosol]
   Genes: fhuC [b0151] and fhuB [b0153] and fhuD [b0152]

59. Arbutin transport via PEP:Pyr PTS (periplasm)
   Arbutin [periplasm] + Phosphoenolpyruvate [cytosol] => Arbutin 6-phosphate [cytosol] + Pyruvate [cytosol]
   Genes: (bglF [b3722] and ptsI [b2416] and ptsH [b2415]) or (ascF [b2715] and ptsI [b2416] and ptsH [b2415])

60. L-ascorbate transport via PEP:Pyr PTS (periplasm)
   L-Ascorbate [periplasm] + Phosphoenolpyruvate [cytosol] => L-ascorbate-6-phosphate [cytosol] + Pyruvate [cytosol]
   Genes: ulaC [b4195] and ulaA [b4193] and ptsH [b2415] and ptsI [b2416] and ulaB [b4194]

61. L-asparagine reversible transport via proton symport (periplasm)
   L-Asparagine [periplasm] + H+ [periplasm] <=> L-Asparagine [cytosol] + H+ [cytosol]
   Genes: ansP [b1453]

62. Arsenite efflux via ATP hydrolysis (periplasm), EC 3.6.3.16
   Arsenite [cytosol] + ATP [cytosol] + H2O [cytosol] => ADP [cytosol] + Arsenite [periplasm] + H+ [cytosol] + Phosphate [cytosol]
   Genes: arsB [b3502]

63. L-aspartate transport via ABC system (periplasm), EC 3.6.3.21
   L-Aspartate [periplasm] + ATP [cytosol] + H2O [cytosol] => ADP [cytosol] + L-Aspartate [cytosol] + H+ [cytosol] + Phosphate [cytosol]
   Genes: gltJ [b0654] and gltL [b0652] and gltI [b0655] and gltK [b0653]

64. L-aspartate uptake via facillitated diffusion
   L-Aspartate [periplasm] <=> L-Aspartate [cytosol]
   Genes: dauA [b1206]

65. Succinate:aspartate antiporter (periplasm)
   L-Aspartate [periplasm] + Succinate [cytosol] <=> L-Aspartate [cytosol] + Succinate [periplasm]
   Genes: dcuA [b4138] or dcuB [b4123] or dcuC [b0621]

66. Succinate transport via diffusion in (periplasm)
   Succinate [periplasm] <=> Succinate [cytosol]
   Genes: dauA [b1206]

67. Citrate transport via succinate antiport (periplasm)
   Citrate [periplasm] + Succinate [cytosol] => Citrate [cytosol] + Succinate [periplasm]
   Genes: citT [b0612]

68. Citrate transport out via proton antiport (periplasm)
   Citrate [cytosol] + H+ [periplasm] => Citrate [periplasm] + H+ [cytosol]

69. Succinate transport via proton symport (2 H) (periplasm)
   2 H+ [periplasm] + Succinate [periplasm] => 2 H+ [cytosol] + Succinate [cytosol]
   Genes: dctA [b3528] or satP [b0010]

70. Succinate:fumarate antiporter (periplasm)
   Fumarate [periplasm] + Succinate [cytosol] <=> Fumarate [cytosol] + Succinate [periplasm]
   Genes: dcuB [b4123] or dcuC [b0621] or dcuA [b4138]

71. Fumarate transport via diffusion in (periplasm)
   Fumarate [periplasm] <=> Fumarate [cytosol]
   Genes: dauA [b1206]

72. Succintate transport via proton symport (3 H) (periplasm)
   3 H+ [periplasm] + Succinate [periplasm] => 3 H+ [cytosol] + Succinate [cytosol]
   Genes: dcuB [b4123] or dcuA [b4138]

73. Succinate:malate antiporter (periplasm)
   L-Malate [periplasm] + Succinate [cytosol] <=> L-Malate [cytosol] + Succinate [periplasm]
   Genes: dcuA [b4138] or dcuB [b4123] or dcuC [b0621]

74. L-malate transport out via proton antiport (periplasm)
   H+ [periplasm] + L-Malate [cytosol] => H+ [cytosol] + L-Malate [periplasm]

75. Malate transport via proton symport (2 H) (periplasm)
   2 H+ [periplasm] + L-Malate [periplasm] => 2 H+ [cytosol] + L-Malate [cytosol]
   Genes: dctA [b3528]

76. Malate transport via proton symport (3 H) (periplasm)
   3 H+ [periplasm] + L-Malate [periplasm] => 3 H+ [cytosol] + L-Malate [cytosol]
   Genes: dcuB [b4123] or dcuA [b4138]

77. Succinate:D-tartrate antiporter (periplasm)
   Succinate [cytosol] + D-tartrate [periplasm] <=> Succinate [periplasm] + D-tartrate [cytosol]
   Genes: dcuB [b4123]

78. Tartrate/succinate antiporter (periplasm)
   Succinate [cytosol] + L-tartrate [periplasm] <=> Succinate [periplasm] + L-tartrate [cytosol]
   Genes: ttdT [b3063]

79. Aspartate transport via proton symport (2 H) (periplasm)
   L-Aspartate [periplasm] + 2 H+ [periplasm] => L-Aspartate [cytosol] + 2 H+ [cytosol]
   Genes: dctA [b3528]

80. L-asparate transport via proton symport (3 H) (periplasm)
   L-Aspartate [periplasm] + 3 H+ [periplasm] => L-Aspartate [cytosol] + 3 H+ [cytosol]
   Genes: dcuA [b4138] or dcuB [b4123]

81. L-aspartate transport in via proton symport (periplasm)
   L-Aspartate [periplasm] + H+ [periplasm] => L-Aspartate [cytosol] + H+ [cytosol]
   Genes: gltP [b4077]

82. Beta-alanine transport in via proton symport (periplasm)
   Beta-Alanine [periplasm] + H+ [periplasm] => Beta-Alanine [cytosol] + H+ [cytosol]
   Genes: cycA [b4208]

83. Biotin transport via proton symport (periplasm)
   Biotin [periplasm] + H+ [periplasm] => Biotin [cytosol] + H+ [cytosol]

84. Butanesulfonate transport via ABC system (periplasm)
   ATP [cytosol] + Butanesulfonate [periplasm] + H2O [cytosol] => ADP [cytosol] + Butanesulfonate [cytosol] + H+ [cytosol] + Phosphate [cytosol]
   Genes: (ssuC [b0934] and ssuB [b0933] and ssuA [b0936]) or (tauB [b0366] and tauA [b0365] and tauC [b0367])

85. Butyrate transport via proton symport, reversible (periplasm)
   Butyrate (n-C4:0) [periplasm] + H+ [periplasm] <=> Butyrate (n-C4:0) [cytosol] + H+ [cytosol]
   Genes: atoE [b2223]

86. Cobinamide transport via ABC system (uptake, periplasm), EC 3.6.3.33
   ATP [cytosol] + Cobinamide [periplasm] + H2O [cytosol] => ADP [cytosol] + Cobinamide [cytosol] + H+ [cytosol] + Phosphate [cytosol]
   Genes: btuC [b1711] and btuF [b0158] and btuD [b1709]

87. Cob(1)alamin transport via ABC system (periplasm), EC 3.6.3.33
   ATP [cytosol] + Cob(I)alamin [periplasm] + H2O [cytosol] => ADP [cytosol] + Cob(I)alamin [cytosol] + H+ [cytosol] + Phosphate [cytosol]
   Genes: btuD [b1709] and btuF [b0158] and btuC [b1711]

88. Cellobiose transport via PEPPyr PTS
   Cellobiose [extracellular space] + Phosphoenolpyruvate [cytosol] => 6-Phospho-beta-D-glucosyl-(1,4)-D-glucose [cytosol] + Pyruvate [cytosol]
   Genes: (ascF [b2715] and ptsI [b2416] and ptsH [b2415]) or (ptsI [b2416] and chbB [b1738] and chbC [b1737] and chbA [b1736] and ptsH [b2415])

89. L-Cysteinylglycine (Cys-Gly) transport via ABC system (periplasm)
   ATP [cytosol] + Cys Gly [periplasm] + H2O [cytosol] => ADP [cytosol] + Cys Gly [cytosol] + H+ [cytosol] + Phosphate [cytosol]
   Genes: dppA [b3544] and dppC [b3542] and dppB [b3543] and dppF [b3540] and dppD [b3541]

90. Methane Transport(periplasm)
   Methane [cytosol] => Methane [periplasm]

91. Cholate transport via proton antiport
   Cholate c [cytosol] + H+ [periplasm] => Cholate c [periplasm] + H+ [cytosol]
   Genes: mdtM [b4337]

92. Chitobiose transport via PEP:Pyr PTS (periplasm)
   N,N'-diacetylchitobiose [periplasm] + Phosphoenolpyruvate [cytosol] => Diacetylchitobiose-6-phosphate [cytosol] + Pyruvate [cytosol]
   Genes: chbB [b1738] and chbC [b1737] and chbA [b1736] and ptsH [b2415] and ptsI [b2416]

93. CO2 transporter via diffusion (periplasm)
   CO2 [periplasm] <=> CO2 [cytosol]
   Genes: none (spontaneous)

94. Coprogen transport via ABC system (periplasm)
   ATP [cytosol] + Coprogen [periplasm] + H2O [cytosol] => ADP [cytosol] + Coprogen [cytosol] + H+ [cytosol] + Phosphate [cytosol]
   Genes: fhuC [b0151] and fhuB [b0153] and fhuD [b0152]

95. L-carnitine transport via ABC system (periplasm)
   ATP [cytosol] + L-Carnitine [periplasm] + H2O [cytosol] => ADP [cytosol] + L-Carnitine [cytosol] + H+ [cytosol] + Phosphate [cytosol]
   Genes: proX [b2679] and proV [b2677] and proW [b2678]

96. L-carnitine outward transport (H+ antiport)
   L-Carnitine [periplasm] + H+ [periplasm] <=> L-Carnitine [cytosol] + H+ [cytosol]
   Genes: proP [b4111]

97. Carnitine/butyrobetaine antiporter (periplasm)
   L-Carnitine [periplasm] + Gamma-butyrobetaine [cytosol] => L-Carnitine [cytosol] + Gamma-butyrobetaine [periplasm]
   Genes: caiT [b0040]

98. Cytosine transport in via proton symport (periplasm)
   Cytosine [periplasm] + H+ [periplasm] => Cytosine [cytosol] + H+ [cytosol]
   Genes: codB [b0336]

99. Crotonobetaine transport via ABC system (periplasm)
   ATP [cytosol] + Crotonobetaine [periplasm] + H2O [cytosol] => ADP [cytosol] + Crotonobetaine [cytosol] + H+ [cytosol] + Phosphate [cytosol]
   Genes: proW [b2678] and proV [b2677] and proX [b2679]

100. Cronobetaine outward transport (H+ antiport)
   Crotonobetaine [periplasm] + H+ [periplasm] <=> Crotonobetaine [cytosol] + H+ [cytosol]
   Genes: proP [b4111]

101. Copper transport out via permease (no H+)
   Cu+ [cytosol] => Cu+ [periplasm]
   Genes: mscL [b3291] or mscK [b0465] or ynaI [b1330] or ybdG [b0577] or mscM [b4159] or mscS [b2924] or ybiO [b0808]

102. Cyanate transport via proton symport (periplasm)
   Cyanate [periplasm] + H+ [periplasm] => Cyanate [cytosol] + H+ [cytosol]
   Genes: cynX [b0341]

103. D-cysteine uptake via ABC system (periplasm)
   ATP [cytosol] + D-Cysteine [periplasm] + H2O [cytosol] => ADP [cytosol] + D-Cysteine [cytosol] + H+ [cytosol] + Phosphate [cytosol]

104. Cystine efflux transport
   L Cystine [cytosol] => L Cystine [periplasm]
   Genes: yijE [b3943]

105. Cytidine transport in via proton symport (periplasm)
   Cytidine [periplasm] + H+ [periplasm] => Cytidine [cytosol] + H+ [cytosol]
   Genes: nupC [b2393] or nupG [b2964]

106. Cytidine transport in via proton symport (periplasm)
   Cytidine [periplasm] + H+ [periplasm] <=> Cytidine [cytosol] + H+ [cytosol]
   Genes: xapB [b2406]

107. Deoxyadenosine transport in via proton symport (periplasm)
   Deoxyadenosine [periplasm] + H+ [periplasm] => Deoxyadenosine [cytosol] + H+ [cytosol]
   Genes: nupC [b2393] or nupG [b2964]

108. D-alanine transport in via proton symport (periplasm)
   D-Alanine [periplasm] + H+ [periplasm] => D-Alanine [cytosol] + H+ [cytosol]
   Genes: cycA [b4208]

109. M-diaminopimelic acid ABC transport (periplasm)
   Meso-2,6-Diaminoheptanedioate [periplasm] + ATP [cytosol] + H2O [cytosol] => Meso-2,6-Diaminoheptanedioate [cytosol] + ADP [cytosol] + H+ [cytosol] + Phosphate [cytosol]

110. Deoxycytidine transport in via proton symport (periplasm)
   Deoxycytidine [periplasm] + H+ [periplasm] => Deoxycytidine [cytosol] + H+ [cytosol]
   Genes: nupC [b2393] or nupG [b2964]

111. 2-dehydro-3-deoxy-D-gluconate transport via proton symport, reversible (periplasm)
   2-Dehydro-3-deoxy-D-gluconate [periplasm] + H+ [periplasm] <=> 2-Dehydro-3-deoxy-D-gluconate [cytosol] + H+ [cytosol]
   Genes: kdgT [b3909]

112. Deoxyguanosine transport in via proton symport (periplasm)
   Deoxyguanosine [periplasm] + H+ [periplasm] => Deoxyguanosine [cytosol] + H+ [cytosol]
   Genes: nupG [b2964]

113. Dihydroxyacetone transport via facilitated diffusion (periplasm)
   Dihydroxyacetone [periplasm] <=> Dihydroxyacetone [cytosol]

114. 2,3-dihydroxypropane 1-sulfonate transporter
   2,3-Dihydroxypropane-1-sulfonate [cytosol] => 2,3-Dihydroxypropane-1-sulfonate [periplasm]
   Genes: yihP [b3877]

115. Deoxyinosine transport in via proton symport (periplasm)
   Deoxyinosine [periplasm] + H+ [periplasm] => Deoxyinosine [cytosol] + H+ [cytosol]
   Genes: nupG [b2964]

116. Dimethyl sulfoxide transport via diffusion (periplasm)
   Dimethyl sulfoxide [periplasm] <=> Dimethyl sulfoxide [cytosol]
   Genes: none (spontaneous)

117. D-serine transport in via proton symport (periplasm)
   H+ [periplasm] + D-Serine [periplasm] => H+ [cytosol] + D-Serine [cytosol]
   Genes: cycA [b4208]

118. Deoxyuridine transport in via proton symport (periplasm)
   Deoxyuridine [periplasm] + H+ [periplasm] => Deoxyuridine [cytosol] + H+ [cytosol]
   Genes: nupC [b2393] or nupG [b2964]

119. D-xylonate reversible tranposrt (periplasm)
   D-Xylonate [periplasm] <=> D-Xylonate [cytosol]

120. D-lactate transport via proton symport (periplasm)
   H+ [periplasm] + D-Lactate [periplasm] <=> H+ [cytosol] + D-Lactate [cytosol]
   Genes: lldP [b3603] or glcA [b2975]

121. Ethanolamine transport in via proton symport
   Ethanolamine [periplasm] + H+ [periplasm] => Ethanolamine [cytosol] + H+ [cytosol]

122. Ethanesulfonate transport via ABC system (periplasm)
   ATP [cytosol] + Ethanesulfonate [periplasm] + H2O [cytosol] => ADP [cytosol] + Ethanesulfonate [cytosol] + H+ [cytosol] + Phosphate [cytosol]
   Genes: ssuC [b0934] and ssuB [b0933] and ssuA [b0936]

123. Ethanol reversible transport via diffusion (periplasm)
   Ethanol [periplasm] <=> Ethanol [cytosol]
   Genes: none (spontaneous)

124. Fructose-6-phosphate transport via phosphate antiport (periplasm)
   D-Fructose 6-phosphate [periplasm] + 2 Phosphate [cytosol] => D-Fructose 6-phosphate [cytosol] + 2 Phosphate [periplasm]
   Genes: uhpT [b3666]

125. FAD transporter, periplasm
   FAD [cytosol] => FAD [periplasm]
   Genes: yeeO [b1985]

126. Formaldehyde transport via diffusion (periplasm)
   Formaldehyde [periplasm] <=> Formaldehyde [cytosol]
   Genes: none (spontaneous)

127. Enterochelin transport (secretion)
   Enterochelin [cytosol] + H+ [periplasm] => Enterochelin [periplasm] + H+ [cytosol]
   Genes: entS [b0591]

128. FMN transporter, periplasm
   FMN [cytosol] => FMN [periplasm]
   Genes: yeeO [b1985]

129. Fructoselysine transport via proton symport (periplasm)
   Fructoselysine [periplasm] + H+ [periplasm] => Fructoselysine [cytosol] + H+ [cytosol]
   Genes: frlA [b3370]

Subsystem: Transport, Inner Membrane